One subsystem of 25571 (SBRG/Pseudomonas_putida_GEMs), a genome-scale metabolic model of an organism or community that the file does not name: 2 reactions.
The model file names no subsystems; reactions are grouped by the subsystem or pathway that their identifiers have in BiGG, VMH, KEGG or MetaCyc, so a group may be only a fragment of its pathway.

Boundary reactions, cytosol, leaves the system: 5'-deoxyribose; S-Adenosyl-4-methylthio-2-oxobutanoate.

Subsystem: Intracellular demand